Cardiolipin Biosynthesis CL(i-14:0/i-15:0/i-21:0/24:0) (PW450549)

Organism: Homo sapiens
Category: Metabolic

Reactions among these elements
1. Dihydroxyacetone phosphate + NADH => Glycerol 3-phosphate + NAD; catalyst: Glycerol-3-phosphate dehydrogenase [NAD(+)], cytoplasmic (GPD1)
2. Isotetradecanoyl-CoA + Glycerol 3-phosphate => Coenzyme A + LysoPA(i-14:0/0:0); catalyst: Glycerol-3-phosphate acyltransferase (GPAM)
3. LysoPA(i-14:0/0:0) + Isopentadecanoyl-CoA => PA(i-14:0/i-15:0) + Coenzyme A; catalyst: 1-Acyl-sn-glycerol-3-phosphate acyltransferase epsilon (AGPAT5)
4. Cytidine triphosphate + PA(i-14:0/i-15:0) => Pyrophosphate + CDP-DG(i-14:0/i-15:0); catalyst: Phosphatidate cytidylyltransferase 2 (CDS2)
5. CDP-DG(i-14:0/i-15:0) + Glycerol 3-phosphate => PGP(i-14:0/i-15:0) + Cytidine monophosphate; catalyst: CDP-diacylglycerol--glycerol-3-phosphate 3-phosphatidyltransferase, mitochondrial (PGS1)

Proteins
Glycerol-3-phosphate dehydrogenase [NAD(+)], cytoplasmic (GPD1, P21695); 1-Acyl-sn-glycerol-3-phosphate acyltransferase epsilon (AGPAT5, Q9NUQ2); Phosphatidate cytidylyltransferase 2 (CDS2, O95674); CDP-diacylglycerol--glycerol-3-phosphate 3-phosphatidyltransferase, mitochondrial (PGS1, Q32NB8); Phosphatidylglycerophosphatase and protein-tyrosine phosphatase 1 (PTPMT1, Q8WUK0); Cardiolipin synthase (CRLS1, Q9UJA2); Glycerol-3-phosphate acyltransferase

Genes in the diagram
GPAM

Metabolites
CDP-DG(i-14:0/i-15:0); Coenzyme A; Cytidine monophosphate; Cytidine triphosphate; Dihydroxyacetone phosphate; Glycerol 3-phosphate; Hydrogen Ion; Isopentadecanoyl-CoA; Isotetradecanoyl-CoA; LysoPA(i-14:0/0:0); NAD; NADH; PA(i-14:0/i-15:0); PG(16:0/16:0); PGP(i-14:0/i-15:0); Phosphate; Pyrophosphate; Water

Description
Cardiolipin (CL) is an important component of the inner mitochondrial membrane where it constitutes about 20% of the total lipid composition. It is essential for the optimal function of numerous enzymes that are involved in mitochondrial energy metabolism (Wikipedia). Cardiolipin biosynthesis occurs mainly in the mitochondria, but there also exists an alternative synthesis route for CDP-diacylglycerol that takes place in the endoplasmic reticulum. This second route may supplement this pathway. All membrane-localized enzymes are coloured dark green in the image. First, dihydroxyacetone phosphate (or glycerone phosphate) from glycolysis is used by the cytosolic enzyme glycerol-3-phosphate dehydrogenase [NAD(+)] to synthesize sn-glycerol 3-phosphate. Second, the mitochondrial outer membrane enzyme glycerol-3-phosphate acyltransferase esterifies an acyl-group to the sn-1 position of sn-glycerol 3-phosphate to form 1-acyl-sn-glycerol 3-phosphate (lysophosphatidic acid or LPA). Third, the enzyme 1-acyl-sn-glycerol-3-phosphate acyltransferase converts LPA into phosphatidic acid (PA or 1,2-diacyl-sn-glycerol 3-phosphate) by esterifying an acyl-group to the sn-2 position of the glycerol backbone. PA is then transferred to the inner mitochondrial membrane to continue cardiolipin synthesis. Fourth, magnesium-dependent phosphatidate cytidylyltransferase catalyzes the conversion of PA into CDP-diacylglycerol. Fifth, CDP-diacylglycerol--glycerol-3-phosphate 3-phosphatidyltransferase synthesizes phosphatidylglycerophosphate (PGP). Sixth, phosphatidylglycerophosphatase and protein-tyrosine phosphatase dephosphorylates PGP to form phosphatidylglycerol (PG). Last, cardiolipin synthase catalyzes the synthesis of cardiolipin by transferring a phosphatidyl group from a second CDP-diacylglycerol to PG. It requires a divalent metal cation cofactor.

References
PMID 16678169, PMID 21173190, PMID 22409430, PMID 16460752